A KEGG organism pathway
Organism: Chlamydia trachomatis RC-J/953 (Prokaryotes > Bacteria > Chlamydiota > Chlamydia)
Genes are placed on KEGG's reference pathway by orthology. The organism may not use every step.

[Reactions]
* Sulfite => Hydrogen sulfide. Hydrogen sulfide + 3 NADP+ + 3 H2O <=> Sulfite + 3 NADPH + 3 H+ (R00858, EC 1.8.1.2). Catalysed by sulfite reductase (NADPH) flavoprotein alpha-component: CTRC953_02265.

Name of this pathway: Sulfur cycle - Chlamydia trachomatis RC-J/953
KEGG pathway cthj01320
Class: Pathway map
